GCA_001729785.1 (dienerlab/2026_strain_course): phospholipases
Organism: an organism or community that the file does not name
49 reactions and 1 gene.

1. Phosphatidylethanolamine 1-acylhydrolase (rxn06089_c0), EC 3.1.1.32
   H2O + Phosphatidylethanolamine <-> H+ + Carboxylic acid + L-1-Lysophosphatidylethanolamine  (cytosol)
   Genes: CP017183_1_189
   KEGG R02054; MetaNetX MNXR107291

2. Phosphatidylcholine 2-acylhydrolase (rxn05965_c0), EC 3.1.1.4
   H2O + Lecithin <-> H+ + Carboxylic acid + 2-Lysolecithin  (cytosol)
   Genes: CP017183_1_189
   KEGG R01313, R01315; MetaNetX MNXR106918

3. Phosphatidylcholine 1-acylhydrolase (rxn05966_c0), EC 3.1.1.32
   H2O + Lecithin <-> H+ + Carboxylic acid + 3-Lysolecithin  (cytosol)
   Genes: CP017183_1_189
   KEGG R01314, R01316; MetaNetX MNXR106919

4. Plasmenylethanolamine 2-acylhydrolase (rxn07256_c0), EC 3.1.1.4
   H2O + Plasmenylethanolamine <-> H+ + Carboxylic acid + 1-Alkenylglycerophosphoethanolamine  (cytosol)
   Genes: CP017183_1_189
   KEGG R07379; MetaNetX MNXR111036

5. Plasmanylcholine 2-acylhydrolase (rxn07264_c0), EC 3.1.1.4
   H2O + 1-Radyl-2-acyl-sn-glycero-3-phosphocholine <-> H+ + Carboxylic acid + 1-Alkyl-sn-glycero-3-phosphocholine  (cytosol)
   Genes: CP017183_1_189
   MetaNetX MNXR111044

6. Plasmenylcholine 2-acylhydrolase (rxn11977_c0), EC 3.1.1.4
   H2O + Plasmenylcholine <-> H+ + Carboxylic acid + 1-Alkenylglycerophosphocholine  (cytosol)
   Genes: CP017183_1_189
   KEGG R03107; MetaNetX MNXR107951

7. Plasmenylcholine 2-acylhydrolase (rxn06312_c0), EC 3.1.1.4
   H2O + Plasmenylcholine <-> H+ + 1-Alkenylglycerophosphocholine + Alkanate  (cytosol)
   Genes: CP017183_1_189
   KEGG R03107; MetaNetX MNXR107951

8. Phosphatidylcholine 1-acylhydrolase (rxn15170_c0), EC 3.1.1.32
   3-Lysolecithin + Fatty acid -> H2O + Lecithin  (cytosol)
   Genes: CP017183_1_189

9. Phospholipase A1 (phosphatidate, n-C12:0) (periplasm) (rxn09123_c0), EC 3.1.1.32
   H2O + 1,2-didodecanoyl-sn-glycerol 3-phosphate -> H+ + ddca + 2-dodecanoyl-sn-glycerol 3-phosphate  (cytosol)
   Genes: CP017183_1_189

10. Phospholipase A1 (phosphatidate, n-C14:0) (periplasm) (rxn09124_c0), EC 3.1.1.32
   H2O + 1,2-ditetradecanoyl-sn-glycerol 3-phosphate -> H+ + Myristic acid + 2-tetradecanoyl-sn-glycerol 3-phosphate  (cytosol)
   Genes: CP017183_1_189

11. Phospholipase A1 (phosphatidate, n-C14:1) (periplasm) (rxn09125_c0), EC 3.1.1.32
   H2O + 1,2-ditetradec-7-enoyl-sn-glycerol 3-phosphate -> H+ + tetradecenoate + 2-tetradec-7-enoyl-sn-glycerol 3-phosphate  (cytosol)
   Genes: CP017183_1_189

12. Phospholipase A1 (phosphatidate, n-C16:0) (periplasm) (rxn09126_c0), EC 3.1.1.32
   H2O + 1,2-dihexadecanoyl-sn-glycerol 3-phosphate -> H+ + Palmitate + 2-hexadecanoyl-sn-glycerol 3-phosphate  (cytosol)
   Genes: CP017183_1_189

13. Phospholipase A1 (phosphatidate, n-C16:1) (periplasm) (rxn09127_c0), EC 3.1.1.32
   H2O + 1,2-dihexadec-9-enoyl-sn-glycerol 3-phosphate -> H+ + hexadecenoate + 2-hexadec-9-enoyl-sn-glycerol 3-phosphate  (cytosol)
   Genes: CP017183_1_189

14. Phospholipase A1 (phosphatidate, n-C18:0) (periplasm) (rxn09128_c0), EC 3.1.1.32
   H2O + 1,2-dioctadecanoyl-sn-glycerol 3-phosphate -> H+ + ocdca + 2-octadecanoyl-sn-glycerol 3-phosphate  (cytosol)
   Genes: CP017183_1_189

15. Phospholipase A1 (phosphatidate, n-C18:1) (periplasm) (rxn09129_c0), EC 3.1.1.32
   H2O + 1,2-dioctadec-11-enoyl-sn-glycerol 3-phosphate -> H+ + octadecenoate + 2-octadec-11-enoyl-sn-glycerol 3-phosphate  (cytosol)
   Genes: CP017183_1_189

16. Phospholipase A1 (phosphatidylethanolamine, n-C12:0) (periplasm) (rxn09130_c0), EC 3.1.1.32
   H2O + phosphatidylethanolamine didodecanoyl -> H+ + ddca + 2-Acyl-sn-glycero-3-phosphoethanolamine dodecanoyl  (cytosol)
   Genes: CP017183_1_189

17. Phospholipase A1 (phosphatidylethanolamine, n-C14:0) (periplasm) (rxn09131_c0), EC 3.1.1.32
   H2O + phosphatidylethanolamine ditetradecanoyl -> H+ + Myristic acid + 2-Acyl-sn-glycero-3-phosphoethanolamine tetradecanoyl  (cytosol)
   Genes: CP017183_1_189

18. Phospholipase A1 (phosphatidylethanolamine, n-C14:1) (periplasm) (rxn09132_c0), EC 3.1.1.32
   H2O + phosphatidylethanolamine ditetradec-7-enoyl -> H+ + tetradecenoate + 2-Acyl-sn-glycero-3-phosphoethanolamine tetradec-7-enoyl  (cytosol)
   Genes: CP017183_1_189

19. Phospholipase A1 (phosphatidylethanolamine, n-C16:0) (periplasm) (rxn09133_c0), EC 3.1.1.32
   H2O + phosphatidylethanolamine dihexadecanoyl -> H+ + Palmitate + 2-Acyl-sn-glycero-3-phosphoethanolamine (n-C16:0)  (cytosol)
   Genes: CP017183_1_189

20. Phospholipase A1 (phosphatidylethanolamine, n-C16:1) (periplasm) (rxn09134_c0), EC 3.1.1.32
   H2O + phosphatidylethanolamine dihexadec-9enoyl -> H+ + hexadecenoate + 2-Acyl-sn-glycero-3-phosphoethanolamine hexadec-9-enoyl  (cytosol)
   Genes: CP017183_1_189

21. Phospholipase A1 (phosphatidylethanolamine, n-C18:0) (periplasm) (rxn09135_c0), EC 3.1.1.32
   H2O + phosphatidylethanolamine dioctadecanoyl -> H+ + ocdca + 2-Acyl-sn-glycero-3-phosphoethanolamine (n-C18:0)  (cytosol)
   Genes: CP017183_1_189

22. Phospholipase A1 (phosphatidylethanolamine, n-C18:1) (periplasm) (rxn09136_c0), EC 3.1.1.32
   H2O + phosphatidylethanolamine dioctadec-11-enoyl -> H+ + octadecenoate + 2-Acyl-sn-glycero-3-phosphoethanolamine octadec-11-enoyl  (cytosol)
   Genes: CP017183_1_189

23. Phospholipase A1 (phosphatidylglycerol, n-C12:0) (periplasm) (rxn09137_c0), EC 3.1.1.32
   H2O + Phosphatidylglycerol didodecanoyl -> H+ + ddca + 2-Acyl-sn-glycero-3-phosphoglycerol dodecanoyl  (cytosol)
   Genes: CP017183_1_189

24. Phospholipase A1 (phosphatidylglycerol, n-C14:0) (periplasm) (rxn09138_c0), EC 3.1.1.32
   H2O + Phosphatidylglycerol ditetradecanoyl -> H+ + Myristic acid + 2-Acyl-sn-glycero-3-phosphoglycerol tetradecanoyl  (cytosol)
   Genes: CP017183_1_189

25. Phospholipase A1 (phosphatidylglycerol, n-C14:1) (periplasm) (rxn09139_c0), EC 3.1.1.32
   H2O + Phosphatidylglycerol ditetradec-7-enoyl -> H+ + tetradecenoate + 2-Acyl-sn-glycero-3-phosphoglycerol tetradec-7-enoyl  (cytosol)
   Genes: CP017183_1_189

26. Phospholipase A1 (phosphatidylglycerol, n-C16:0) (periplasm) (rxn09140_c0), EC 3.1.1.32
   H2O + Phosphatidylglycerol dihexadecanoyl -> H+ + Palmitate + 2-Acyl-sn-glycero-3-phosphoglycerol hexadecanoyl  (cytosol)
   Genes: CP017183_1_189

27. Phospholipase A1 (phosphatidylglycerol, n-C16:1) (periplasm) (rxn09141_c0), EC 3.1.1.32
   H2O + Phosphatidylglycerol dihexadec-9-enoyl -> H+ + hexadecenoate + 2-Acyl-sn-glycero-3-phosphoglycerol hexadec-9-enoyl  (cytosol)
   Genes: CP017183_1_189

28. Phospholipase A1 (phosphatidylglycerol, n-C18:0) (periplasm) (rxn09142_c0), EC 3.1.1.32
   H2O + Phosphatidylglycerol dioctadecanoyl -> H+ + ocdca + 2-Acyl-sn-glycero-3-phosphoglycerol octadecanoyl  (cytosol)
   Genes: CP017183_1_189

29. Phospholipase A1 (phosphatidylglycerol, n-C18:1) (periplasm) (rxn09143_c0), EC 3.1.1.32
   H2O + Phosphatidylglycerol dioctadec-11-enoyl -> H+ + octadecenoate + 2-Acyl-sn-glycero-3-phosphoglycerol octadec-11-enoyl  (cytosol)
   Genes: CP017183_1_189

30. Phospholipase A2 (phosphatidate, n-C12:0) (periplasm) (rxn09144_c0), EC 3.1.1.4
   H2O + 1,2-didodecanoyl-sn-glycerol 3-phosphate -> 2 H+ + ddca + 1-dodecanoyl-sn-glycerol 3-phosphate  (cytosol)
   Genes: CP017183_1_189

31. Phospholipase A2 (phosphatidate, n-C14:0) (periplasm) (rxn09145_c0), EC 3.1.1.4
   H2O + 1,2-ditetradecanoyl-sn-glycerol 3-phosphate -> 2 H+ + Myristic acid + 1-tetradecanoyl-sn-glycerol 3-phosphate  (cytosol)
   Genes: CP017183_1_189

32. Phospholipase A2 (phosphatidate, n-C14:1) (periplasm) (rxn09146_c0), EC 3.1.1.4
   H2O + 1,2-ditetradec-7-enoyl-sn-glycerol 3-phosphate -> H+ + 1-tetradec-7-enoyl-sn-glycerol 3-phosphate + tetradecenoate  (cytosol)
   Genes: CP017183_1_189

33. Phospholipase A2 (phosphatidate, n-C16:0) (periplasm) (rxn09147_c0), EC 3.1.1.4
   H2O + 1,2-dihexadecanoyl-sn-glycerol 3-phosphate -> H+ + Palmitate + 1-hexadecanoyl-sn-glycerol 3-phosphate  (cytosol)
   Genes: CP017183_1_189

34. Phospholipase A2 (phosphatidate, n-C16:1) (periplasm) (rxn09148_c0), EC 3.1.1.4
   H2O + 1,2-dihexadec-9-enoyl-sn-glycerol 3-phosphate -> H+ + 1-hexadec-9-enoyl-sn-glycerol 3-phosphate + hexadecenoate  (cytosol)
   Genes: CP017183_1_189

35. Phospholipase A2 (phosphatidate, n-C18:0) (periplasm) (rxn09149_c0), EC 3.1.1.4
   H2O + 1,2-dioctadecanoyl-sn-glycerol 3-phosphate -> 2 H+ + 1-octadecanoyl-sn-glycerol 3-phosphate + ocdca  (cytosol)
   Genes: CP017183_1_189

36. Phospholipase A2 (phosphatidate, n-C18:1) (periplasm) (rxn09150_c0), EC 3.1.1.4
   H2O + 1,2-dioctadec-11-enoyl-sn-glycerol 3-phosphate -> H+ + 1-octadec-11-enoyl-sn-glycerol 3-phosphate + octadecenoate  (cytosol)
   Genes: CP017183_1_189

37. Phospholipase A2 (phosphatidylethanolamine, n-C12:0) (periplasm) (rxn09151_c0), EC 3.1.1.4
   H2O + phosphatidylethanolamine didodecanoyl -> H+ + ddca + 1-Acyl-sn-glycero-3-phosphoethanolamine dodecanoyl  (cytosol)
   Genes: CP017183_1_189

38. Phospholipase A2 (phosphatidylethanolamine, n-C14:0) (periplasm) (rxn09152_c0), EC 3.1.1.4
   H2O + phosphatidylethanolamine ditetradecanoyl -> H+ + Myristic acid + 1-Acyl-sn-glycero-3-phosphoethanolamine tetradecanoyl  (cytosol)
   Genes: CP017183_1_189

39. Phospholipase A2 (phosphatidylethanolamine, n-C14:1) (periplasm) (rxn09153_c0), EC 3.1.1.4
   H2O + phosphatidylethanolamine ditetradec-7-enoyl -> H+ + tetradecenoate + 1-Acyl-sn-glycero-3-phosphoethanolamine tetradec-7-enoyl  (cytosol)
   Genes: CP017183_1_189

40. Phospholipase A2 (phosphatidylethanolamine, n-C16:0) (periplasm) (rxn09154_c0), EC 3.1.1.4
   H2O + phosphatidylethanolamine dihexadecanoyl -> H+ + Palmitate + 1-Acyl-sn-glycero-3-phosphoethanolamine hexadecanoyl  (cytosol)
   Genes: CP017183_1_189

41. Phospholipase A2 (phosphatidylethanolamine, n-C16:1) (periplasm) (rxn09155_c0), EC 3.1.1.4
   H2O + phosphatidylethanolamine dihexadec-9enoyl -> H+ + hexadecenoate + 1-Acyl-sn-glycero-3-phosphoethanolamine hexadec-9-enoyl  (cytosol)
   Genes: CP017183_1_189

42. Phospholipase A2 (phosphatidylethanolamine, n-C18:1) (periplasm) (rxn09157_c0), EC 3.1.1.4
   H2O + phosphatidylethanolamine dioctadec-11-enoyl -> H+ + octadecenoate + L-2-Lysophosphatidylethanolamine  (cytosol)
   Genes: CP017183_1_189

43. Phospholipase A2 (phosphatidylglycerol, n-C12:0) (periplasm) (rxn09158_c0), EC 3.1.1.4
   H2O + Phosphatidylglycerol didodecanoyl -> H+ + ddca + 1-Acyl-sn-glycero-3-phosphoglycerol dodecanoyl  (cytosol)
   Genes: CP017183_1_189

44. Phospholipase A2 (phosphatidylglycerol, n-C14:0) (periplasm) (rxn09159_c0), EC 3.1.1.4
   H2O + Phosphatidylglycerol ditetradecanoyl -> H+ + Myristic acid + 1-Acyl-sn-glycero-3-phosphoglycerol tetradecanoyl  (cytosol)
   Genes: CP017183_1_189

45. Phospholipase A2 (phosphatidylglycerol, n-C14:1) (periplasm) (rxn09160_c0), EC 3.1.1.4
   H2O + Phosphatidylglycerol ditetradec-7-enoyl -> H+ + tetradecenoate + 1-Acyl-sn-glycero-3-phosphoglycerol tetradec-7-enoyl  (cytosol)
   Genes: CP017183_1_189

46. Phospholipase A2 (phosphatidylglycerol, n-C16:0) (periplasm) (rxn09161_c0), EC 3.1.1.4
   H2O + Phosphatidylglycerol dihexadecanoyl -> H+ + Palmitate + 1-Acyl-sn-glycero-3-phosphoglycerol hexadecanoyl  (cytosol)
   Genes: CP017183_1_189

47. Phospholipase A2 (phosphatidylglycerol, n-C16:1) (periplasm) (rxn09162_c0), EC 3.1.1.4
   H2O + Phosphatidylglycerol dihexadec-9-enoyl -> H+ + hexadecenoate + 1-Acyl-sn-glycero-3-phosphoglycerol hexadec-9-enoyl  (cytosol)
   Genes: CP017183_1_189

48. Phospholipase A2 (phosphatidylglycerol, n-C18:0) (periplasm) (rxn09163_c0), EC 3.1.1.4
   H2O + Phosphatidylglycerol dioctadecanoyl -> H+ + ocdca + 1-Acyl-sn-glycero-3-phosphoglycerol octadecanoyl  (cytosol)
   Genes: CP017183_1_189

49. Phospholipase A2 (phosphatidylglycerol, n-C18:1) (periplasm) (rxn09164_c0), EC 3.1.1.4
   H2O + Phosphatidylglycerol dioctadec-11-enoyl -> H+ + octadecenoate + 1-Acyl-sn-glycero-3-phosphoglycerol octadec-11-enoyl  (cytosol)
   Genes: CP017183_1_189